reference_database_400 (csiro/PLUM): Lipopolysaccharide Biosynthesis / Recycling
Organism: Pseudomonas aeruginosa PAO1
3 reactions and 2 genes.
The model file names no subsystems; reactions are grouped by the subsystem or pathway that their identifiers have in BiGG, VMH, KEGG or MetaCyc, so a group may be only a fragment of its pathway.

reaction | equation | compartment | EC | gene rule | PMID
GMHEPPA: D-glycero-D-manno-heptose 1,7-bisphosphate phosphatase | D-Glycero-D-manno-heptose 1,7-bisphosphate + H2O => D-Glycero-D-manno-heptose 1-phosphate + Phosphate | cytosol | - | PA0006 | -
KDOPP: 3-deoxy-manno-octulosonate-8-phosphatase | 3-Deoxy-D-manno-octulosonate 8-phosphate + H2O => 3-Deoxy-D-manno-2-octulosonate + Phosphate | cytosol | 3.1.3.45 | PA4458 | -
ACOLIPAabctex: Arabinose modified core oligosaccharide lipid A transport via ABC system (periplasm to extracellular) | 4-Amino-4-deoxy-L-arabinose modified core oligosaccharide lipid A [compartment p] + ATP [cytosol] + H2O [cytosol] => 4-Amino-4-deoxy-L-arabinose modified core oligosaccharide lipid A [extracellular space] + ADP [cytosol] + H+ [cytosol] + Phosphate [cytosol] | several | - | - | -